Tepidimicrobiaceae_MAG_09__testmultiplegenomes_RAST_fbamodel_SEED_model (TheMEMOLab/SalmonMicrobialGenomeAtlas_SMGA): Thiamine metabolism
Organism: an organism or community that the file does not name
7 reactions and 5 genes.
The model file names no subsystems; reactions are grouped by the subsystem or pathway that their identifiers have in BiGG, VMH, KEGG or MetaCyc, so a group may be only a fragment of its pathway.

reaction | equation | compartment | EC | gene rule | PMID
ATP:4-amino-5-hydroxymethyl-2-methylpyrimidine 5-phosphotransferase | ATP + Toxopyrimidine -> ADP + H+ + 4-Amino-5-phosphomethyl-2-methylpyrimidine | cytosol_0 | 2.7.1.49 | Tepidimicrobiaceae_MAG_09__testmultiplegenomes.RAST.CDS.427 | -
ATP:4-amino-2-methyl-5-phosphomethylpyrimidine phosphotransferase | ATP + H+ + 4-Amino-5-phosphomethyl-2-methylpyrimidine -> ADP + 4-Amino-2-methyl-5-diphosphomethylpyrimidine | cytosol_0 | 2.7.4.7 | Tepidimicrobiaceae_MAG_09__testmultiplegenomes.RAST.CDS.427 | -
2 methyl 4 amino 5 hydroxymethylpyrimidine diphosphate 4 methyl 5 2 phosphoethyl thiazole 2 methyl 4 aminopyridine 5 methenyltransferase | 4-Methyl-5--2-phosphoethyl-thiazole + 4-Amino-2-methyl-5-diphosphomethylpyrimidine -> PPi + Thiamine phosphate | cytosol_0 | 2.5.1.3 | Tepidimicrobiaceae_MAG_09__testmultiplegenomes.RAST.CDS.428 | -
thiamine phosphate diphosphorylase | 2 H+ + 4-Amino-2-methyl-5-diphosphomethylpyrimidine + 2-(2-Carboxy-4-methylthiazol-5-yl)ethyl phosphate -> CO2 + PPi + Thiamine phosphate | cytosol_0 | 2.5.1.3 | Tepidimicrobiaceae_MAG_09__testmultiplegenomes.RAST.CDS.428 | -
ATP thiamine diphosphotransferase | ATP + Thiamin -> AMP + TPP + H+ | cytosol_0 | 2.7.6.2 | Tepidimicrobiaceae_MAG_09__testmultiplegenomes.RAST.CDS.1020 | -
ATP:4-methyl-5-(2-hydroxyethyl)-thiazole 2-phosphotransferase | ATP + 4-Methyl-5--2-hydroxyethyl-thiazole -> ADP + H+ + 4-Methyl-5--2-phosphoethyl-thiazole | cytosol_0 | 2.7.1.50 | Tepidimicrobiaceae_MAG_09__testmultiplegenomes.RAST.CDS.429 or Tepidimicrobiaceae_MAG_09__testmultiplegenomes.RAST.CDS.1791 | -
1-Deoxy-D-xylulose-5-phosphate pyruvate-lyase (carboxylating) | Pyruvate + Glyceraldehyde3-phosphate + H+ -> 1-deoxy-D-xylulose5-phosphate + CO2 | cytosol_0 | 2.2.1.7 | unknown gene | -

Genes: Tepidimicrobiaceae_MAG_09__testmultiplegenomes.RAST.CDS.428, Tepidimicrobiaceae_MAG_09__testmultiplegenomes.RAST.CDS.427, Tepidimicrobiaceae_MAG_09__testmultiplegenomes.RAST.CDS.1020, Tepidimicrobiaceae_MAG_09__testmultiplegenomes.RAST.CDS.429, Tepidimicrobiaceae_MAG_09__testmultiplegenomes.RAST.CDS.1791